Pathway: Sulfur cycle - Acinetobacter sp. P1332
KEGG pathway acpz01320
Organism: Acinetobacter sp. P1332 (Prokaryotes > Bacteria > other Gammaproteobacteria > Acinetobacter)
The steps and any description are KEGG's general ones. This genome's genes are matched to them by orthology.
Only part of this genome's gene assignments is listed here.
Class: Pathway map

Sulfur is one of the six most common chemical elements CHNOPS that constitute living organisms. This map shows a biogeochemical cycle of sulfur compounds and how different microorganisms are responsible for chemical transformations under different environments including atmospheric, hydrospheric and lithospheric environments. Details of chemical reactions and responsible enzymes are shown in map00920 for Sulfur metabolism. Here chemical transformations are represented by KEGG modules, including sulfur reduction from elemental sulfur to hydrogen sulfide by sulfur-reducing bacteria and archaea, sulfide oxidation from hydrogen sulfide to elemental sulfur by sulfur-oxidizing phototrophs, sulfur oxidataion from thiosulfate to sulfate by sulfur-oxidizing chemotrophs, dissimilatory sulfate reduction by sulfate-reducing bacteria and archaea, and assimilatory sulfate reduction by both prokaryotes and eukaryotes excluding animals.

Reactions:
* Sulfate => Adenylyl sulfate. ATP + Sulfate <=> Diphosphate + Adenylyl sulfate (R00529, EC 2.7.7.4). Catalysed by sulfate adenylyltransferase subunit 1: cysN (ACFN7Z_11700); sulfate adenylyltransferase subunit 2: cysD (ACFN7Z_11705).
* Hydrogen sulfide => L-Cysteine. O-Acetyl-L-serine + Hydrogen sulfide <=> L-Cysteine + Acetate (R00897, EC 2.5.1.47). Catalysed by cysteine synthase: cysK (ACFN7Z_08865).

Modules complete in this genome:
* Cysteine biosynthesis, serine => cysteine (M00021)
